382_genome (pavan-kumar-s/community_modelling): pyruvate fermentation to hexanol (engineered)
Organism: an organism or community that the file does not name
25 reactions and 10 genes.

- 2 Acetyl-CoA <-> CoA + Acetoacetyl-CoA in the cytosol. Acetyl-CoA:acetyl-CoA C-acetyltransferase (EC 2.3.1.16, 2.3.1.9), encoded by NODE_1_2610242_2609082 or NODE_1_1004369_1003062 or NODE_1_875269_876447 or NODE_1_1499623_1498448. KEGG R00238; MetaNetX MNXR95194.
- NAD + (S)-3-Hydroxybutyryl-CoA <-> H+ + NADH + Acetoacetyl-CoA in the cytosol. (S)-3-Hydroxybutanoyl-CoA:NAD+ oxidoreductase (EC 1.1.1.35), encoded by NODE_1_2612441_2610255 or NODE_1_1003059_1000918. KEGG R01975; MetaNetX MNXR100541.
- Acetyl-CoA + Butyryl-CoA <-> CoA + 3-Oxohexanoyl-CoA in the cytosol. butanoyl-CoA:acetyl-CoA C-butanoyltransferase (EC 2.3.1.16, 2.3.1.9), encoded by NODE_1_2610242_2609082 or NODE_1_1004369_1003062 or NODE_1_875269_876444 or NODE_1_1499623_1498448. KEGG R01177; MetaNetX MNXR95196.
- NAD + (S)-Hydroxyhexanoyl-CoA <-> H+ + NADH + 3-Oxohexanoyl-CoA in the cytosol. (S)-Hydroxyhexanoyl-CoA:NAD+ oxidoreductase (EC 1.1.1.35), encoded by NODE_1_2612441_2610255 or NODE_1_1003059_1000918. KEGG R04748; MetaNetX MNXR100543.
- (S)-3-Hydroxybutyryl-CoA <-> H2O + Crotonyl-CoA in the cytosol. (S)-3-Hydroxybutanoyl-CoA hydro-lyase (EC 4.2.1.55), encoded by NODE_1_3087445_3086606 or NODE_1_3086593_3085820. KEGG R03026; MetaNetX MNXR97883.
- (R)-3-Hydroxybutanoyl-CoA <-> H2O + Crotonyl-CoA in the cytosol. (3R)-3-Hydroxybutanoyl-CoA hydro-lyase (EC 4.2.1.55), encoded by NODE_1_3087445_3086606 or NODE_1_3086593_3085820. KEGG R03027; MetaNetX MNXR107898.
- H2O + H+ + Crotonyl-CoA <-> 3-Hydroxybutanoyl-CoA in the cytosol. rxn03874 (EC 4.2.1.55), encoded by NODE_1_3087445_3086606 or NODE_1_3086593_3085820. KEGG R05595; MetaNetX MNXR109706.
- NAD + (S)-3-Hydroxyhexadecanoyl-CoA <-> H+ + NADH + 3-Oxopalmitoyl-CoA in the cytosol. (S)-3-Hydroxyhexadecanoyl-CoA:NAD+ oxidoreductase (EC 1.1.1.35), encoded by NODE_1_2612441_2610255 or NODE_1_1003059_1000918. KEGG R04737; MetaNetX MNXR100548.
- NAD + (S)-3-Hydroxydodecanoyl-CoA <-> H+ + NADH + 3-Oxododecanoyl-CoA in the cytosol. (S)-3-Hydroxydodecanoyl-CoA:NAD+ oxidoreductase (EC 1.1.1.35), encoded by NODE_1_2612441_2610255 or NODE_1_1003059_1000918. KEGG R04741; MetaNetX MNXR100546.
- NAD + (S)-Hydroxydecanoyl-CoA <-> H+ + NADH + 3-Oxodecanoyl-CoA in the cytosol. (S)-Hydroxydecanoyl-CoA:NAD+ oxidoreductase (EC 1.1.1.35), encoded by NODE_1_2612441_2610255 or NODE_1_1003059_1000918. KEGG R04743; MetaNetX MNXR100545.
- NAD + (S)-Hydroxyoctanoyl-CoA <-> H+ + NADH + 3-Oxooctanoyl-CoA in the cytosol. (S)-Hydroxyoctanoyl-CoA:NAD+ oxidoreductase (EC 1.1.1.35), encoded by NODE_1_2612441_2610255 or NODE_1_1003059_1000918. KEGG R04745; MetaNetX MNXR100544.
- NAD + 3alpha,7alpha,24-Trihydroxy-5beta-cholestanoyl-CoA <-> H+ + NADH + 3alpha,7alpha-Dihydroxy-5beta-24-oxocholestanoyl-CoA in the cytosol. 3alpha,7alpha,24-trihydroxy-5beta-cholestanoyl-CoA:NAD+ oxidoreductase (EC 1.1.1.35), encoded by NODE_1_2612441_2610255 or NODE_1_1003059_1000918. KEGG R04810; MetaNetX MNXR109134.
- NAD + 3alpha,7alpha,12alpha,24-Tetrahydroxy-5beta-cholestanoyl-CoA <-> H+ + NADH + 3alpha,7alpha,12alpha-Trihydroxy-5beta-24-oxocholestanoyl-CoA in the cytosol. 3alpha,7alpha,12alpha,24-tetrahydroxy-5beta-cholestanoyl-CoA:NAD+ oxidoreductase (EC 1.1.1.35), encoded by NODE_1_2612441_2610255 or NODE_1_1003059_1000918. KEGG R04812; MetaNetX MNXR109136.
- NAD + (24R,25R)-3alpha,7alpha,12alpha,24-Tetrahydroxy-5beta-cholestan-26- oyl-CoA <-> H+ + NADH + 3alpha,7alpha,12alpha-Trihydroxy-5beta-24-oxocholestanoyl-CoA in the cytosol. 3alpha,7alpha,12alpha,24-tetrahydroxy-5beta-cholestanoyl-CoA:NAD+ oxidoreductase (EC 1.1.1.35), encoded by NODE_1_2612441_2610255 or NODE_1_1003059_1000918.
- NAD + (Hydroxymethylphenyl)succinyl-CoA <-> H+ + NADH + Benzoylsuccinyl-CoA in the cytosol. (3S)-3-Hydroxyacyl-CoA:NAD+ oxidoreductase (EC 1.1.1.35), encoded by NODE_1_2612441_2610255 or NODE_1_1003059_1000918. KEGG R05575; MetaNetX MNXR109693.
- H+ + NADH + 3-Oxoadipyl-CoA -> NAD + (3S)-3-Hydroxyadipyl-CoA in the cytosol. (S)-3-hydroxyacyl-CoA:NAD+ oxidoreductase (EC 1.1.1.35), encoded by NODE_1_2612441_2610255 or NODE_1_1003059_1000918. KEGG R06941; MetaNetX MNXR100555.
- H+ + CO2 + Acetyl-CoA + 2 Reducedferredoxin <-> Pyruvate + CoA + 2 Oxidizedferredoxin in the cytosol. pyruvate ferredoxin oxidoreductase (EC 1.2.7.1), encoded by NODE_2_571375_567872.
- NAD + (S)-3-Hydroxyacyl-CoA <-> H+ + NADH + 3-Oxoacyl-CoA in the cytosol. (3S)-3-Hydroxyacyl-CoA:NAD+ oxidoreductase (EC 1.1.1.35), encoded by NODE_1_2612441_2610255 or NODE_1_1003059_1000918. KEGG R01778; MetaNetX MNXR100551.
- H+ + NADH + 3-Oxotetradecanoyl-CoA -> NAD + (S)-3-Hydroxytetradecanoyl-CoA in the cytosol. (S)-3-Hydroxytetradecanoyl-CoA:NAD+ oxidoreductase (EC 1.1.1.35), encoded by NODE_1_2612441_2610255 or NODE_1_1003059_1000918. KEGG R04739; MetaNetX MNXR100547.
- NAD + 3-Hydroxy-OPC8-CoA <-> H+ + NADH + 3-Oxo-OPC8-CoA in the cytosol. rxn07680 (EC 1.1.1.35), encoded by NODE_1_2612441_2610255 or NODE_1_1003059_1000918. KEGG R07890; MetaNetX MNXR111473.
- NAD + 3-Hydroxy-OPC6-CoA <-> H+ + NADH + 3-Oxo-OPC6-CoA in the cytosol. rxn07684 (EC 1.1.1.35), encoded by NODE_1_2612441_2610255 or NODE_1_1003059_1000918. KEGG R07894; MetaNetX MNXR111477.
- NAD + 3-Hydroxy-OPC4-CoA <-> H+ + NADH + 3-Oxo-OPC4-CoA in the cytosol. rxn07688 (EC 1.1.1.35), encoded by NODE_1_2612441_2610255 or NODE_1_1003059_1000918. KEGG R07898; MetaNetX MNXR111481.
- NAD + 3-Hydroxy-5-methylhex-4-enoyl-CoA <-> H+ + NADH + 5-Methyl-3-oxo-4-hexenoyl-CoA in the cytosol. 3-hydroxy-5-methylhex-4-enoyl-CoA:NAD+ oxidoreductase (EC 1.1.1.35), encoded by NODE_1_2612441_2610255 or NODE_1_1003059_1000918. KEGG R08094; MetaNetX MNXR111673.
- NAD + (S)-3-Hydroxyoctadecanoyl-CoA -> H+ + NADH + 3-Oxostearoyl-CoA in the cytosol. 3-hydroxyacyl-CoA dehydrogenase (3-oxooctadecanoyl-CoA) (EC 1.1.1.35), encoded by NODE_1_2612441_2610255 or NODE_1_1003059_1000918.
- NAD + (2R)-3-hydroxy-2-methylpropanoate <-> H+ + NADH + (2S)-2-methyl-3-oxopropanoate in the cytosol. 3-Hydroxy-2-methylpropanoate:NAD+ oxidoreductase (EC 1.1.1.35), encoded by NODE_1_2612441_2610255 or NODE_1_1003059_1000918.

Genes: NODE_1_2610242_2609082, NODE_1_1004369_1003062, NODE_1_875269_876447, NODE_1_1499623_1498448, NODE_1_875269_876444, NODE_1_2612441_2610255, NODE_1_1003059_1000918, NODE_1_3087445_3086606, NODE_1_3086593_3085820, NODE_2_571375_567872